Cardiolipin Biosynthesis CL(18:0/18:1(11Z)/22:5(4Z,7Z,10Z,13Z,16Z)/18:0) (SMP0093608, PW094629)

Organism: Rattus norvegicus
Category: Metabolic

Summary
Cardiolipin (CL) is an important component of the inner mitochondrial membrane where it constitutes about 20% of the total lipid composition. It is essential for the optimal function of numerous enzymes that are involved in mitochondrial energy metabolism (Wikipedia). Cardiolipin biosynthesis occurs mainly in the mitochondria, but there also exists an alternative synthesis route for CDP-diacylglycerol that takes place in the endoplasmic reticulum. This second route may supplement this pathway. All membrane-localized enzymes are coloured dark green in the image. First, dihydroxyacetone phosphate (or glycerone phosphate) from glycolysis is used by the cytosolic enzyme glycerol-3-phosphate dehydrogenase [NAD(+)] to synthesize sn-glycerol 3-phosphate. Second, the mitochondrial outer membrane enzyme glycerol-3-phosphate acyltransferase esterifies an acyl-group to the sn-1 position of sn-glycerol 3-phosphate to form 1-acyl-sn-glycerol 3-phosphate (lysophosphatidic acid or LPA). Third, the enzyme 1-acyl-sn-glycerol-3-phosphate acyltransferase converts LPA into phosphatidic acid (PA or 1,2-diacyl-sn-glycerol 3-phosphate) by esterifying an acyl-group to the sn-2 position of the glycerol backbone. PA is then transferred to the inner mitochondrial membrane to continue cardiolipin synthesis. Fourth, magnesium-dependent phosphatidate cytidylyltransferase catalyzes the conversion of PA into CDP-diacylglycerol. Fifth, CDP-diacylglycerol--glycerol-3-phosphate 3-phosphatidyltransferase synthesizes phosphatidylglycerophosphate (PGP). Sixth, phosphatidylglycerophosphatase and protein-tyrosine phosphatase dephosphorylates PGP to form phosphatidylglycerol (PG). Last, cardiolipin synthase catalyzes the synthesis of cardiolipin by transferring a phosphatidyl group from a second CDP-diacylglycerol to PG. It requires a divalent metal cation cofactor.

Proteins
Phosphatidate cytidylyltransferase (Cds2, G3V8W2); Phosphatidylglycerophosphatase and protein-tyrosine phosphatase 1 (Ptpmt1, G3V7B6); CDP-diacylglycerol--glycerol-3-phosphate 3-phosphatidyltransferase (Pgs1, D4A5W8); Cardiolipin synthase (CMP-forming) (Crls1, Q5U2V5); Glycerol-3-phosphate dehydrogenase [NAD(+)] (Gpd1l, D3ZAP9); Glycerol-3-phosphate acyltransferase 2, mitochondrial (Gpat2, D3ZI76); 1-acylglycerol-3-phosphate O-acyltransferase 1

Metabolites
CDP-DG(18:0/18:1(11Z)); CDP-DG(22:5(4Z,7Z,10Z,13Z,16Z)/18:0); CL(18:0/18:1(11Z)/22:5(4Z,7Z,10Z,13Z,16Z)/18:0); Coenzyme A; Cytidine monophosphate; Cytidine triphosphate; Dihydroxyacetone phosphate; Glycerol 3-phosphate; Hydrogen Ion; LPA(18:0/0:0); NAD; NADH; PA(18:0/18:1(11Z)); PG(18:0/18:1(11Z)); PGP(18:0/18:1(11Z)); Phosphate; Pyrophosphate; Stearoyl-CoA; Water; cis-Vaccenoyl-CoA

Reactions and transport
1. NADH + Dihydroxyacetone phosphate + Hydrogen Ion => NAD + Glycerol 3-phosphate; catalyst: Glycerol-3-phosphate dehydrogenase [NAD(+)], cytoplasmic (Gpd1l)
2. Stearoyl-CoA + Glycerol 3-phosphate => Coenzyme A + LPA(18:0/0:0); catalyst: Glycerol-3-phosphate acyltransferase 2, mitochondrial (Gpat2)
3. LPA(18:0/0:0) + cis-Vaccenoyl-CoA => Coenzyme A + PA(18:0/18:1(11Z)); catalyst: 1-acylglycerol-3-phosphate O-acyltransferase 1
4. Transport: PA(18:0/18:1(11Z)) [Mitochondrial Outer Membrane] => PA(18:0/18:1(11Z)) [Mitochondrial Inner Membrane]
5. Cytidine triphosphate + PA(18:0/18:1(11Z)) => CDP-DG(18:0/18:1(11Z)) + Pyrophosphate; catalyst: Phosphatidate cytidylyltransferase (Cds2); EC 2.7.7.41
6. CDP-DG(18:0/18:1(11Z)) + Glycerol 3-phosphate => Cytidine monophosphate + PGP(18:0/18:1(11Z)); catalyst: CDP-diacylglycerol--glycerol-3-phosphate 3-phosphatidyltransferase (Pgs1); EC 2.7.8.5
7. Water + PGP(18:0/18:1(11Z)) => PG(18:0/18:1(11Z)) + Phosphate; catalyst: Phosphatidylglycerophosphatase and protein-tyrosine phosphatase 1 (Ptpmt1)
8. CDP-DG(22:5(4Z,7Z,10Z,13Z,16Z)/18:0) + PG(18:0/18:1(11Z)) => Cytidine monophosphate + CL(18:0/18:1(11Z)/22:5(4Z,7Z,10Z,13Z,16Z)/18:0); catalyst: Cardiolipin synthase (CMP-forming) (Crls1)

Linked pathways
Glycolysis via Dihydroxyacetone phosphate